SRR9220328.asm1 (Gibbons-Lab/2021_microbiome_course_data): genome-scale metabolic model of an organism or community that the file does not name
File SRR9220328.asm1.xml.gz in the GitHub repository Gibbons-Lab/2021_microbiome_course_data.
Description: This model was built with CarveMe version 1.5.1

The model has 2183 reactions, 1302 metabolites and 690 genes. Metabolites by compartment: cytosol 844, extracellular space 247, periplasm 211.
The model file names no subsystems; reactions are grouped by the subsystem or pathway that their identifiers have in BiGG, VMH, KEGG or MetaCyc, so a group may be only a fragment of its pathway.

Subsystems (reactions, genes):
- Exchange and demand reactions: 248, 0
- Transport: 193, 175
- Transport, Inner Membrane: 173, 123
- Nucleotide Salvage Pathway: 118, 50
- Alternate Carbon Metabolism: 105, 89
- Cofactor and Prosthetic Group Biosynthesis: 98, 69
- Glycerophospholipid metabolism: 94, 15
- Transport, Outer Membrane Porin: 64, 2
- Amino Acid Metabolism: 52, 20
- Transport, extracellular: 51, 51
- Nucleotide Metabolism: 50, 21
- Reactions with no subsystem: 43, 29
- Inorganic Ion Transport and Metabolism: 42, 55
- Cell Envelope Biosynthesis: 41, 26
- Arginine and proline metabolism: 30, 17
- Purine and Pyrimidine Biosynthesis: 29, 32
- Glycolysis / Gluconeogenesis: 27, 39
- Membrane Lipid Metabolism: 25, 10
- Methionine Metabolism: 25, 19
- Cofactor and Prosthetic Group Metabolism: 24, 27
- PHAs Metabolism: 22, 1
- Tyrosine, Tryptophan, and Phenylalanine Metabolism: 21, 19
- Valine, leucine, and isoleucine metabolism: 19, 7
- Pyruvate metabolism: 19, 27
- Oxidative Phosphorylation: 19, 22
- Cysteine Metabolism: 17, 13
- Murein Recycling: 15, 16
- Butanoate metabolism: 15, 10
- Nucleotides and nucleic acids: 14, 8
- Amino acids and related molecules: 14, 8
- Purine metabolism: 14, 9
- Threonine and Lysine Metabolism: 14, 15
- Carbohydrate Metabolism: 13, 12
- Carbohydrates and related molecules: 13, 11
- Pentose phosphate pathway: 13, 18
- Murein Biosynthesis: 12, 9
- Transport, Outer Membrane: 11, 0
- Lipid Metabolism: 11, 7
- Folate Metabolism: 11, 10
- ATP-driven transport: 11, 14
- Glycine and Serine Metabolism: 10, 10
- Fructose and mannose metabolism: 9, 8
- Alanine and Aspartate Metabolism: 9, 12
- Starch and sucrose metabolism: 8, 10
- Lysine metabolism: 8, 3
- Valine, leucine and isoleucine degradation: 8, 8
- Nitrogen metabolism: 8, 6
- Iron uptake and metabolism: 8, 5
- Fatty Acid Metabolism: 8, 2
- Glutamate metabolism: 8, 13
- Histidine metabolism: 8, 3
- Metabolite Repair: 8, 2
- Secondary transporters: 7, 6
- Nucleotides: 7, 5
- Citric Acid Cycle: 7, 7
- Glycine, serine and threonine metabolism: 7, 9
- Galactose metabolism: 7, 8
- Pyrimidine metabolism: 7, 5
- Sterol Biosynthesis: 7, 4
- Energy Production and Conversion: 6, 7
- Vitamins and Cofactor Biosynthesis: 6, 2
- Methylglyoxal Metabolism: 6, 8
- Folate biosynthesis: 6, 1
- Glyoxylate and dicarboxylate metabolism: 6, 5
- PEP-dependent transporter: 5, 17
- Cell Wall/Membrane/Envelope Metabolism: 5, 5
- Fatty acid activation: 5, 3
- Transport, ABC system: 4, 4
- Lysine biosynthesis: 4, 3
- Redox Metabolism: 4, 5
- Phenylalanine, tyrosine and tryptophan biosynthesis: 4, 2
- Alternate Carbon and Nitrogen source, Amines and Polyamines Metabolism: 4, 1
- Membrane bioenergetics: 4, 4
- Polyprenyl Metabolism: 4, 2
- Fatty acid synthesis: 4, 7
- Xylan Metabolism: 4, 1
- Glyoxylate Metabolism: 4, 4
- Anaplerotic Reactions: 4, 3
- Amino acid metabolism: Valine, Leucine and Isoleucine biosynthesis: 3, 2
- Riboflavin metabolism: 3, 5
- Propanoate metabolism: 3, 2
- Purine metabolism (De novo): 3, 4
- Glycerolipid metabolism: 3, 6
- Cell Envelope Biosynthesis, Cellulose Metabolism: 3, 2
- Transport of unknown mechanism: 3, 1
- One carbon pool by folate: 3, 2
- Pyrimidine catabolism: 3, 2
- NAD Metabolism: 3, 3
- Thiamine metabolism: 3, 2
- Central Metabolism: 2, 2
- Ubiquinone and other terpenoid-quinone biosynthesis: 2, 2
- Selenoamino acid metabolism: 2, 3
- Coenzymes and prosthetic groups: 2, 2
- Arabinogalactan biosynthesis: 2, 0
- Stickland Reaction: 2, 2
- ROS Detoxification: 2, 2
- Cholesterol metabolism: 2, 4
- Terpenoid backbone biosynthesis: 2, 2
- Glucan Metabolism: 2, 1
- Glutathione metabolism: 2, 1
- Nicotinate and nicotinamide metabolism: 2, 1
- Channel-type facilitator: 2, 5
- Biomass and maintenance functions: 2, 2
- TCA cycle: 2, 5
- Gluconeogenesis: 2, 2
- Aromatic Compounds Degradation, Phenylacetyl CoA Catabolom: 2, 1
- Aminosugar metabolism: 2, 4
- 1 2 Propanediol Catabolism: 1, 0
- Benzoate degradation: 1, 1
- Urea cycle and metabolism of amino groups: 1, 0
- Alternate Carbon and Nitrogen source, Hydroxy proline metabolism: 1, 1
- PHB byosynthesis: 1, 1
- Aminosugars metabolism: 1, 1
- Alternate Carbon, Butanediol Metabolism: 1, 2
- Pyruvate Met: 1, 1
- Vitamins & Cofactor Biosynthesis: 1, 1
- IMP Biosynthesis: 1, 2
- Ubiquinone Biosynthesis: 1, 0
- Cofactor and Prosthetic Group Biosynthesis, Pantothenate and CoA Biosynthesis: 1, 1
- Sulfur metabolism: 1, 1
- Pentose and glucuronate interconversions: 1, 2
- ARG transport: 1, 1
- Alternate Carbon and Nitrogen source, Ectoine Metabolism: 1, 1
- Other Amino Acid Metabolism: 1, 1
- Pyrimidine Biosynthesis: 1, 1
- Phenylacetyl-CoA pathway: 1, 0
- Methionine Salvage: 1, 0
- Fatty Acid Degradation: 1, 3
- Methane metabolism: 1, 2
- Phosphate and sulfur: 1, 0
- Putative Transporters: 1, 1
- Teichoic acid biosynthesis: 1, 1
- Sulfite metabolism: 1, 0
- Lipids: 1, 7
- Fatty acid elongation: 1, 7
- L-alpha-aminoadipic acid (L-AAA) biosynthesis: 1, 0
- Laminarine Metabolism: 1, 1
- Membrane Metabolism: 1, 1
- Cofactor and Prosthetic Group Biosynthesis, Terpenoid backbone biosynthesis: 1, 1
- Inositol phosphate metabolism: 1, 1
- Other: 1, 0
- ORN transport: 1, 1
- Transport, solvent extrusion: 1, 1
- Phenylalanine metabolism: 1, 0
- Pantothenate and CoA biosynthesis: 1, 0
- CoA Biosynthesis: 1, 1
- Translation: 1, 2
- Raffinose Metabolism: 1, 1
- Alternate Carbon source: 1, 1
- Oxidoreduction of electron transfer metabolites: 1, 2
- MAL transport: 1, 0
- Tryptophan metabolism: 1, 3
- Amino sugar and nucleotide sugar metabolism: 1, 1

Biomass reaction Biomass reaction: 0.000223 10-Formyltetrahydrofolate + 0.513689 L-Alanine + 0.000223 S-Adenosyl-L-methionine + 0.295792 L-Arginine + 0.241055 L-Asparagine + 0.241055 L-Aspartate + 54.1248 ATP + 0.005205 Calcium + 0.005205 Chloride + 0.000576 Coenzyme A + 0.0001 Co2+ + 0.133508 CTP + 0.000709 Copper + 0.09158 L-Cysteine + 0.026166 DATP + 0.027017 DCTP + 0.027017 DGTP + 0.026166 DTTP + 0.000223 Flavin adenine dinucleotide oxidized + 0.006715 Fe2+ + 0.007808 Iron (Fe3+) + 0.26316 L-Glutamine + 0.26316 L-Glutamate + 0.612638 Glycine + 0.215096 GTP + 48.6015 H2O + 0.094738 L-Histidine + 0.290529 L-Isoleucine + 0.195193 Potassium + 0.450531 L-Leucine + 0.343161 L-Lysine + 0.153686 L-Methionine + 0.008675 Magnesium + 0.000223 5,10-Methylenetetrahydrofolate + 0.000691 Manganese + 0.0001 Menaquinol 8 + 0.001831 Nicotinamide adenine dinucleotide + 0.000447 Nicotinamide adenine dinucleotide phosphate + 0.185265 L-Phenylalanine + 0.221055 L-Proline + 0.000223 Pyridoxal 5'-phosphate + 0.000223 Riboflavin C17H20N4O6 + 0.215792 L-Serine + 0.004338 Sulfate + 0.000223 5,6,7,8-Tetrahydrofolate + 0.000223 Thiamine diphosphate + 0.253687 L-Threonine + 0.056843 L-Tryptophan + 0.137896 L-Tyrosine + 0.1 Undecaprenyl-diphospho-N-acetylmuramoyl-(N-acetylglucosamine)-L-ala-D-glu-meso-2,6-diaminopimeloyl-D-ala-D-ala + 0.144104 UTP + 0.423162 L-Valine + 0.000341 Zinc => 53.95 ADP + 53.95 H+ + 53.9457 Phosphate + 0.773903 Diphosphate